One subsystem of blankName (saracardoso/Metabolic_Models), a genome-scale metabolic model of Homo sapiens: 44 reactions and 17 genes.

- chondroitin sulfate A (GalNAc4S-GlcA) proteoglycan + H2O -> [protein]-L-serine + chondroitin sulfate A (GalNAc4S-GlcA), free chain in the lysosome. MAR07501, no gene assigned. MetaNetX MNXR96921.
- chondroitin sulfate A (GalNAc4S-GlcA), free chain + H2O -> chondroitin sulfate A (GalNAc4S-GlcA), degradation product 1 + H+ + sulfate in the lysosome. MAR07502 (EC 3.1.6.12), encoded by ARSB. MetaNetX MNXR104179.
- chondroitin sulfate A (GalNAc4S-GlcA), degradation product 1 + H2O -> chondroitin sulfate A (GalNAc4S-GlcA), degradation product 2 + N-acetylgalactosamine in the lysosome. MAR07504 (EC 3.2.1.52), encoded by HEXB or HEXD or HEXA. MetaNetX MNXR101819.
- chondroitin sulfate A (GalNAc4S-GlcA), degradation product 2 + H2O -> chondroitin sulfate A (GalNAc4S-GlcA), degradation product 3 + glucuronate in the lysosome. MAR07505 (EC 3.2.1.31), encoded by KL or GUSB. MetaNetX MNXR100158.
- chondroitin sulfate A (GalNAc4S-GlcA), degradation product 3 + H2O -> chondroitin sulfate A (GalNAc4S-GlcA), degradation product 4 + H+ + sulfate in the lysosome. MAR07506 (EC 3.1.6.12), encoded by ARSB. MetaNetX MNXR104180.
- chondroitin sulfate A (GalNAc4S-GlcA), degradation product 4 + H2O -> chondroitin sulfate A (GalNAc4S-GlcA), degradation product 5 + N-acetylgalactosamine in the lysosome. MAR07507 (EC 3.2.1.35, 3.2.1.52), encoded by HEXB or HYAL2 or HYAL4 or SPAM1 or HYAL1 or HEXD or HYAL3 or HEXA. MetaNetX MNXR101828.
- chondroitin sulfate A (GalNAc4S-GlcA), degradation product 5 + 4 H2O -> D-xylose + 2 galactose + glucuronate + H+ + sulfate in the lysosome. MAR07508, no gene assigned. MetaNetX MNXR101072.
- chondroitin sulfate A (GalNAc4S-GlcA), free chain + 2 H2O -> chondroitin sulfate A (GalNAc4S-GlcA), degradation product 2 + H+ + N-acetylgalactosamine + sulfate in the lysosome. MAR07503 (EC 3.2.1.35, 3.2.1.52), encoded by HEXB or HYAL2 or HYAL4 or SPAM1 or HYAL1 or HEXD or HYAL3 or HEXA. MetaNetX MNXR101846. Closed in the default model.
- chondroitin sulfate B - dermatan sulfate (IdoA2S-GalNAc4S) proteoglycan + H2O -> [protein]-L-serine + chondroitin sulfate B - dermatan sulfate (IdoA2S-GalNAc4S), free chain in the lysosome. MAR07513, no gene assigned. MetaNetX MNXR96922.
- chondroitin sulfate B - dermatan sulfate (IdoA2S-GalNAc4S), free chain + H2O -> chondroitin sulfate B - dermatan sulfate (IdoA2S-GalNAc4S), degradation product 1 + H+ + sulfate in the lysosome. MAR07514 (EC 3.1.6.12), encoded by ARSB. MetaNetX MNXR104181.
- chondroitin sulfate B - dermatan sulfate (IdoA2S-GalNAc4S), degradation product 1 + H2O -> chondroitin sulfate B - dermatan sulfate (IdoA2S-GalNAc4S), degradation product 2 + N-acetylgalactosamine in the lysosome. MAR07516 (EC 3.2.1.52), encoded by HEXB or HEXD or HEXA. MetaNetX MNXR101829.
- chondroitin sulfate B - dermatan sulfate (IdoA2S-GalNAc4S), degradation product 2 + H2O -> chondroitin sulfate B - dermatan sulfate (IdoA2S-GalNAc4S), degradation product 3 + H+ + sulfate in the lysosome. MAR07517 (EC 3.1.6.13), encoded by IDS. MetaNetX MNXR104161.
- chondroitin sulfate B - dermatan sulfate (IdoA2S-GalNAc4S), degradation product 3 + H2O -> chondroitin sulfate A (GalNAc4S-GlcA), degradation product 3 + L-iduronic acid in the lysosome. MAR07518 (EC 3.2.1.76), encoded by IDUA. MetaNetX MNXR100800.
- chondroitin sulfate B - dermatan sulfate (IdoA2S-GalNAc4S), free chain + 2 H2O -> chondroitin sulfate B - dermatan sulfate (IdoA2S-GalNAc4S), degradation product 2 + H+ + N-acetylgalactosamine + sulfate in the lysosome. MAR07515 (EC 3.2.1.35, 3.2.1.52), encoded by HEXB or HYAL2 or HYAL4 or SPAM1 or HYAL1 or HEXD or HYAL3 or HEXA. MetaNetX MNXR101850. Closed in the default model.
- chondroitin sulfate C (GalNAc6S-GlcA) proteoglycan + H2O -> [protein]-L-serine + chondroitin sulfate C (GalNAc6S-GlcA), free chain in the lysosome. MAR07525, no gene assigned. MetaNetX MNXR96923.
- chondroitin sulfate C (GalNAc6S-GlcA), free chain + H2O -> chondroitin sulfate C (GalNAc6S-GlcA), degradation product 1 + H+ + sulfate in the lysosome. MAR07526 (EC 3.1.6.4, 3.2.1.18, 3.2.1.23, 3.4.16.5), encoded by CTSA and GALNS and GLB1 and NEU1. MetaNetX MNXR104229.
- chondroitin sulfate C (GalNAc6S-GlcA), degradation product 1 + H2O -> chondroitin sulfate C (GalNAc6S-GlcA), degradation product 2 + N-acetylgalactosamine in the lysosome. MAR07528 (EC 3.2.1.52), encoded by HEXB or HEXD or HEXA. MetaNetX MNXR101830.
- chondroitin sulfate C (GalNAc6S-GlcA), degradation product 2 + H2O -> chondroitin sulfate C (GalNAc6S-GlcA), degradation product 3 + glucuronate in the lysosome. MAR07529 (EC 3.2.1.31), encoded by KL or GUSB. MetaNetX MNXR100159.
- chondroitin sulfate C (GalNAc6S-GlcA), degradation product 3 + H2O -> chondroitin sulfate C (GalNAc6S-GlcA), degradation product 4 + H+ + sulfate in the lysosome. MAR07530 (EC 3.1.6.4, 3.2.1.18, 3.2.1.23, 3.4.16.5), encoded by CTSA and GALNS and GLB1 and NEU1. MetaNetX MNXR104230.
- chondroitin sulfate C (GalNAc6S-GlcA), degradation product 4 + H2O -> chondroitin sulfate C (GalNAc6S-GlcA), degradation product 5 + N-acetylgalactosamine in the lysosome. MAR07532 (EC 3.2.1.52), encoded by HEXB or HEXD or HEXA. MetaNetX MNXR101831.
- chondroitin sulfate C (GalNAc6S-GlcA), degradation product 5 + 4 H2O -> D-xylose + 2 galactose + glucuronate + H+ + sulfate in the lysosome. MAR07533, no gene assigned. MetaNetX MNXR101073.
- chondroitin sulfate C (GalNAc6S-GlcA), degradation product 3 + 2 H2O -> chondroitin sulfate C (GalNAc6S-GlcA), degradation product 5 + H+ + N-acetylgalactosamine + sulfate in the lysosome. MAR07531 (EC 3.2.1.52), encoded by HEXB or HEXD or HEXA. MetaNetX MNXR101852.
- chondroitin sulfate C (GalNAc6S-GlcA), free chain + 2 H2O -> chondroitin sulfate C (GalNAc6S-GlcA), degradation product 2 + H+ + N-acetylgalactosamine + sulfate in the lysosome. MAR07527 (EC 3.2.1.52), encoded by HEXB or HEXD or HEXA. MetaNetX MNXR101851.
- chondroitin sulfate D (GlcNAc6S-GlcA2S) proteoglycan + H2O -> [protein]-L-serine + chondroitin sulfate D (GlcNAc6S-GlcA2S), free chain in the lysosome. MAR07541, no gene assigned. MetaNetX MNXR96924.
- chondroitin sulfate D (GlcNAc6S-GlcA2S), free chain + H2O -> chondroitin sulfate D (GlcNAc6S-GlcA2S), degradation product 1 + H+ + sulfate in the lysosome. MAR07542 (EC 3.1.6.4, 3.2.1.18, 3.2.1.23, 3.4.16.5), encoded by CTSA and GALNS and GLB1 and NEU1. MetaNetX MNXR104231.
- chondroitin sulfate D (GlcNAc6S-GlcA2S), degradation product 1 + H2O -> chondroitin sulfate D (GlcNAc6S-GlcA2S), degradation product 2 + N-acetylgalactosamine in the lysosome. MAR07544 (EC 3.2.1.52), encoded by HEXB or HEXD or HEXA. MetaNetX MNXR101832.
- chondroitin sulfate D (GlcNAc6S-GlcA2S), degradation product 2 + H2O -> chondroitin sulfate D (GlcNAc6S-GlcA2S), degradation product 3 + H+ + sulfate in the lysosome. MAR07545, no gene assigned. MetaNetX MNXR104162.
- chondroitin sulfate D (GlcNAc6S-GlcA2S), degradation product 3 + H2O -> chondroitin sulfate D (GlcNAc6S-GlcA2S), degradation product 4 + glucuronate in the lysosome. MAR07546 (EC 3.2.1.31), encoded by KL or GUSB. MetaNetX MNXR100160.
- chondroitin sulfate D (GlcNAc6S-GlcA2S), degradation product 4 + H2O -> chondroitin sulfate D (GlcNAc6S-GlcA2S), degradation product 5 + H+ + sulfate in the lysosome. MAR07547 (EC 3.1.6.4, 3.2.1.18, 3.2.1.23, 3.4.16.5), encoded by CTSA and GALNS and GLB1 and NEU1. MetaNetX MNXR104232.
- chondroitin sulfate D (GlcNAc6S-GlcA2S), degradation product 5 + H2O -> chondroitin sulfate D (GlcNAc6S-GlcA2S), degradation product 6 + N-acetylgalactosamine in the lysosome. MAR07549 (EC 3.2.1.52), encoded by HEXB or HEXD or HEXA. MetaNetX MNXR101833.
- chondroitin sulfate D (GlcNAc6S-GlcA2S), degradation product 6 + H2O -> chondroitin sulfate C (GalNAc6S-GlcA), degradation product 5 + H+ + sulfate in the lysosome. MAR07550, no gene assigned. MetaNetX MNXR104163.
- chondroitin sulfate D (GlcNAc6S-GlcA2S), degradation product 4 + 2 H2O -> chondroitin sulfate D (GlcNAc6S-GlcA2S), degradation product 6 + H+ + N-acetylgalactosamine + sulfate in the lysosome. MAR07548 (EC 3.2.1.52), encoded by HEXB or HEXD or HEXA. MetaNetX MNXR101854.
- chondroitin sulfate D (GlcNAc6S-GlcA2S), free chain + 2 H2O -> chondroitin sulfate D (GlcNAc6S-GlcA2S), degradation product 2 + H+ + N-acetylgalactosamine + sulfate in the lysosome. MAR07543 (EC 3.2.1.52), encoded by HEXB or HEXD or HEXA. MetaNetX MNXR101853.
- chondroitin sulfate E (GalNAc4,6diS-GlcA) proteoglycan + H2O -> [protein]-L-serine + chondroitin sulfate E (GalNAc4,6diS-GlcA), free chain in the lysosome. MAR07557, no gene assigned. MetaNetX MNXR96925.
- chondroitin sulfate E (GalNAc4,6diS-GlcA), free chain + H2O -> chondroitin sulfate E (GalNAc4,6diS-GlcA), degradation product 1 + H+ + sulfate in the lysosome. MAR07558 (EC 3.1.6.12), encoded by ARSB. MetaNetX MNXR104182.
- chondroitin sulfate E (GalNAc4,6diS-GlcA), degradation product 1 + H2O -> chondroitin sulfate E (GalNAc4,6diS-GlcA), degradation product 2 + H+ + sulfate in the lysosome. MAR07560 (EC 3.1.6.4, 3.2.1.18, 3.2.1.23, 3.4.16.5), encoded by CTSA and GALNS and GLB1 and NEU1. MetaNetX MNXR104233.
- chondroitin sulfate E (GalNAc4,6diS-GlcA), degradation product 2 + H2O -> chondroitin sulfate E (GalNAc4,6diS-GlcA), degradation product 3 + N-acetylgalactosamine in the lysosome. MAR07561 (EC 3.2.1.52), encoded by HEXB or HEXD or HEXA. MetaNetX MNXR101834.
- chondroitin sulfate E (GalNAc4,6diS-GlcA), degradation product 3 + H2O -> chondroitin sulfate E (GalNAc4,6diS-GlcA), degradation product 4 + glucuronate in the lysosome. MAR07562 (EC 3.2.1.31), encoded by KL or GUSB. MetaNetX MNXR100161.
- chondroitin sulfate E (GalNAc4,6diS-GlcA), degradation product 4 + 3 H2O -> chondroitin sulfate E (GalNAc4,6diS-GlcA), degradation product 7 + 2 H+ + N-acetylgalactosamine + 2 sulfate in the lysosome. MAR07563 (EC 3.2.1.52), encoded by HEXB or HEXD or HEXA. MetaNetX MNXR101856.
- chondroitin sulfate E (GalNAc4,6diS-GlcA), degradation product 7 + 5 H2O -> D-xylose + 2 galactose + glucuronate + 2 H+ + 2 sulfate in the lysosome. MAR07567, no gene assigned. MetaNetX MNXR101074.
- chondroitin sulfate E (GalNAc4,6diS-GlcA), degradation product 4 + H2O -> chondroitin sulfate E (GalNAc4,6diS-GlcA), degradation product 5 + H+ + sulfate in the lysosome. MAR07564 (EC 3.1.6.12), encoded by ARSB. MetaNetX MNXR104183.
- chondroitin sulfate E (GalNAc4,6diS-GlcA), degradation product 5 + H2O -> chondroitin sulfate E (GalNAc4,6diS-GlcA), degradation product 6 + H+ + sulfate in the lysosome. MAR07565 (EC 3.4.16.5, 3.2.1.35, 3.1.6.4, 3.2.1.23), encoded by CTSA or HYAL2 or HYAL4 or SPAM1 or HYAL1 or GALNS or GLB1 or HYAL3. MetaNetX MNXR104234.
- chondroitin sulfate E (GalNAc4,6diS-GlcA), degradation product 6 + H2O -> chondroitin sulfate E (GalNAc4,6diS-GlcA), degradation product 7 + N-acetylgalactosamine in the lysosome. MAR07566 (EC 3.2.1.52), encoded by HEXB or HEXD or HEXA. MetaNetX MNXR101835.
- chondroitin sulfate E (GalNAc4,6diS-GlcA), free chain + 3 H2O -> chondroitin sulfate E (GalNAc4,6diS-GlcA), degradation product 3 + 2 H+ + N-acetylgalactosamine + 2 sulfate in the lysosome. MAR07559 (EC 3.2.1.35, 3.2.1.52), encoded by HEXB or HYAL2 or HYAL4 or SPAM1 or HYAL1 or HEXD or HYAL3 or HEXA. MetaNetX MNXR101855. Closed in the default model.

Subsystem: Chondroitin sulfate degradation